Nonribosomal peptide structures - Salmonella enterica subsp. enterica serovar Schwarzengrund
KEGG pathway sew01054
Organism: Salmonella enterica subsp. enterica serovar Schwarzengrund (Prokaryotes > Bacteria > Enterobacteria > Salmonella)
The steps and any description are KEGG's general ones. This genome's genes are matched to them by orthology.
Class: Metabolism > Metabolism of terpenoids and polyketides

Genes
* SeSA_A4766: aspartate racemase [K01779; EC 5.1.1.13]

Compounds on the reference map, across all species
L-Serine; Viomycin; Bleomycin B2; Microcystin LR; Gramicidin S; Pristinamycin IA; Mycosubtilin; Tyrocidine; Fengycin; Surfactin; Lichenysin D; Iturin A; Bacillomycin D; Syringomycin; Bacitracin A; Aminomalonyl-[acp]; Colibactin
